# Metabolic pathways - Nocardia nova (part 1 of 10)
KEGG pathway nno01100
Organism: Nocardia nova (Prokaryotes > Bacteria > Actinomycetota > Nocardia)
Projected from a reference pathway through KEGG orthologs, so not all of it need apply to this organism.
Class: Pathway map

## Fatty acid biosynthesis, elongation (module M00083, complete in this genome)
1. Acetyl-[acyl-carrier protein] + Malonyl-[acyl-carrier protein] <=> Acetoacetyl-[acp]. Acetyl-[acyl-carrier protein] + Malonyl-[acyl-carrier protein] <=> Acetoacetyl-[acp] + CO2 + Acyl-carrier protein (R04355, EC 2.3.1.-). Catalysed by fatty acid synthase, bacteria type: NONO_c62310.
2. Acetoacetyl-[acp] <=> (3R)-3-Hydroxybutanoyl-[acyl-carrier protein]. (3R)-3-Hydroxybutanoyl-[acyl-carrier protein] + NADP+ <=> Acetoacetyl-[acp] + NADPH + H+ (R04533, EC 1.1.1.100, 2.3.1.-). Catalysed by 3-oxoacyl-[acyl-carrier protein] reductase: NONO_c05140, NONO_c18350, NONO_c20490, fabG4 (NONO_c23190), fabG6 (NONO_c26630), fabG10 (NONO_c27540), NONO_c28440, NONO_c33020, NONO_c33450, NONO_c33490, NONO_c36480, NONO_c38330, NONO_c38510, NONO_c42460, NONO_c43100, NONO_c44080, NONO_c46760, NONO_c48330, NONO_c52160, NONO_c74110, NONO_c75680; fatty acid synthase, bacteria type: NONO_c62310.
3. (3R)-3-Hydroxybutanoyl-[acyl-carrier protein] <=> But-2-enoyl-[acyl-carrier protein]. (3R)-3-Hydroxybutanoyl-[acyl-carrier protein] <=> But-2-enoyl-[acyl-carrier protein] + H2O (R04428, EC 2.3.1.-). Catalysed by fatty acid synthase, bacteria type: NONO_c62310.
4. But-2-enoyl-[acyl-carrier protein] <=> Butyryl-[acp]. Butyryl-[acp] + NAD+ <=> But-2-enoyl-[acyl-carrier protein] + NADH + H+ (R04429, EC 2.3.1.-). Catalysed by fatty acid synthase, bacteria type: NONO_c62310.
5. Butyryl-[acp] + Malonyl-[acyl-carrier protein] <=> 3-Oxohexanoyl-[acp]. Butyryl-[acp] + Malonyl-[acyl-carrier protein] <=> 3-Oxohexanoyl-[acp] + CO2 + Acyl-carrier protein (R04952, EC 2.3.1.-). Catalysed by fatty acid synthase, bacteria type: NONO_c62310.
6. 3-Oxohexanoyl-[acp] <=> (3R)-3-Hydroxyhexanoyl-[acyl-carrier protein]. (3R)-3-Hydroxyhexanoyl-[acyl-carrier protein] + NADP+ <=> 3-Oxohexanoyl-[acp] + NADPH + H+ (R04953, EC 1.1.1.100, 2.3.1.-). Catalysed by 3-oxoacyl-[acyl-carrier protein] reductase: NONO_c05140, NONO_c18350, NONO_c20490, fabG4, fabG6, fabG10, NONO_c28440, NONO_c33020, NONO_c33450, NONO_c33490, NONO_c36480, NONO_c38330, NONO_c38510, NONO_c42460, NONO_c43100, NONO_c44080, NONO_c46760, NONO_c48330, NONO_c52160, NONO_c74110, NONO_c75680; fatty acid synthase, bacteria type: NONO_c62310.
7. (3R)-3-Hydroxyhexanoyl-[acyl-carrier protein] <=> trans-Hex-2-enoyl-[acp]. (3R)-3-Hydroxyhexanoyl-[acyl-carrier protein] <=> trans-Hex-2-enoyl-[acp] + H2O (R04954, EC 2.3.1.-). Catalysed by fatty acid synthase, bacteria type: NONO_c62310.
8. trans-Hex-2-enoyl-[acp] <=> Hexanoyl-[acp]. Hexanoyl-[acp] + NAD+ <=> trans-Hex-2-enoyl-[acp] + NADH + H+ (R04955, EC 2.3.1.-). Catalysed by fatty acid synthase, bacteria type: NONO_c62310.
9. Hexanoyl-[acp] + Malonyl-[acyl-carrier protein] <=> 3-Oxooctanoyl-[acp]. Hexanoyl-[acp] + Malonyl-[acyl-carrier protein] <=> 3-Oxooctanoyl-[acp] + CO2 + Acyl-carrier protein (R04957, EC 2.3.1.-). Catalysed by fatty acid synthase, bacteria type: NONO_c62310.
10. 3-Oxooctanoyl-[acp] <=> (3R)-3-Hydroxyoctanoyl-[acyl-carrier protein]. (3R)-3-Hydroxyoctanoyl-[acyl-carrier protein] + NADP+ <=> 3-Oxooctanoyl-[acp] + NADPH + H+ (R04536, EC 1.1.1.100, 2.3.1.-). Catalysed by 3-oxoacyl-[acyl-carrier protein] reductase: NONO_c05140, NONO_c18350, NONO_c20490, fabG4, fabG6, fabG10, NONO_c28440, NONO_c33020, NONO_c33450, NONO_c33490, NONO_c36480, NONO_c38330, NONO_c38510, NONO_c42460, NONO_c43100, NONO_c44080, NONO_c46760, NONO_c48330, NONO_c52160, NONO_c74110, NONO_c75680; fatty acid synthase, bacteria type: NONO_c62310.
11. (3R)-3-Hydroxyoctanoyl-[acyl-carrier protein] <=> trans-Oct-2-enoyl-[acp]. (3R)-3-Hydroxyoctanoyl-[acyl-carrier protein] <=> trans-Oct-2-enoyl-[acp] + H2O (R04537, EC 2.3.1.-). Catalysed by fatty acid synthase, bacteria type: NONO_c62310.
12. trans-Oct-2-enoyl-[acp] <=> Octanoyl-[acp]. Octanoyl-[acp] + NAD+ <=> trans-Oct-2-enoyl-[acp] + NADH + H+ (R04958, EC 2.3.1.-). Catalysed by fatty acid synthase, bacteria type: NONO_c62310.
13. Octanoyl-[acp] + Malonyl-[acyl-carrier protein] <=> 3-Oxodecanoyl-[acp]. Octanoyl-[acp] + Malonyl-[acyl-carrier protein] <=> 3-Oxodecanoyl-[acp] + CO2 + Acyl-carrier protein (R04960, EC 2.3.1.-). Catalysed by fatty acid synthase, bacteria type: NONO_c62310.
14. 3-Oxodecanoyl-[acp] <=> (3R)-3-Hydroxydecanoyl-[acyl-carrier protein]. (3R)-3-Hydroxydecanoyl-[acyl-carrier protein] + NADP+ <=> 3-Oxodecanoyl-[acp] + NADPH (R04534, EC 1.1.1.100, 2.3.1.-). Catalysed by 3-oxoacyl-[acyl-carrier protein] reductase: NONO_c05140, NONO_c18350, NONO_c20490, fabG4, fabG6, fabG10, NONO_c28440, NONO_c33020, NONO_c33450, NONO_c33490, NONO_c36480, NONO_c38330, NONO_c38510, NONO_c42460, NONO_c43100, NONO_c44080, NONO_c46760, NONO_c48330, NONO_c52160, NONO_c74110, NONO_c75680; fatty acid synthase, bacteria type: NONO_c62310.
15. (3R)-3-Hydroxydecanoyl-[acyl-carrier protein] <=> trans-Dec-2-enoyl-[acp]. (3R)-3-Hydroxydecanoyl-[acyl-carrier protein] <=> trans-Dec-2-enoyl-[acp] + H2O (R04535, EC 2.3.1.-). Catalysed by fatty acid synthase, bacteria type: NONO_c62310.
16. trans-Dec-2-enoyl-[acp] <=> Decanoyl-[acp]. Decanoyl-[acp] + NAD+ <=> trans-Dec-2-enoyl-[acp] + NADH + H+ (R04961, EC 2.3.1.-). Catalysed by fatty acid synthase, bacteria type: NONO_c62310.
17. Decanoyl-[acp] + Malonyl-[acyl-carrier protein] <=> 3-Oxododecanoyl-[acp]. Decanoyl-[acp] + Malonyl-[acyl-carrier protein] <=> 3-Oxododecanoyl-[acp] + CO2 + Acyl-carrier protein (R04963, EC 2.3.1.-). Catalysed by fatty acid synthase, bacteria type: NONO_c62310.
18. 3-Oxododecanoyl-[acp] <=> (3R)-3-Hydroxydodecanoyl-[acyl-carrier protein]. (3R)-3-Hydroxydodecanoyl-[acyl-carrier protein] + NADP+ <=> 3-Oxododecanoyl-[acp] + NADPH + H+ (R04964, EC 1.1.1.100, 2.3.1.-). Catalysed by 3-oxoacyl-[acyl-carrier protein] reductase: NONO_c05140, NONO_c18350, NONO_c20490, fabG4, fabG6, fabG10, NONO_c28440, NONO_c33020, NONO_c33450, NONO_c33490, NONO_c36480, NONO_c38330, NONO_c38510, NONO_c42460, NONO_c43100, NONO_c44080, NONO_c46760, NONO_c48330, NONO_c52160, NONO_c74110, NONO_c75680; fatty acid synthase, bacteria type: NONO_c62310.
19. (3R)-3-Hydroxydodecanoyl-[acyl-carrier protein] <=> trans-Dodec-2-enoyl-[acp]. (3R)-3-Hydroxydodecanoyl-[acyl-carrier protein] <=> trans-Dodec-2-enoyl-[acp] + H2O (R04965, EC 2.3.1.-). Catalysed by fatty acid synthase, bacteria type: NONO_c62310.
20. trans-Dodec-2-enoyl-[acp] <=> Dodecanoyl-[acyl-carrier protein]. Dodecanoyl-[acyl-carrier protein] + NAD+ <=> trans-Dodec-2-enoyl-[acp] + NADH + H+ (R04724, EC 2.3.1.-). Catalysed by fatty acid synthase, bacteria type: NONO_c62310.
21. Dodecanoyl-[acyl-carrier protein] + Malonyl-[acyl-carrier protein] <=> 3-Oxotetradecanoyl-[acp]. Dodecanoyl-[acyl-carrier protein] + Malonyl-[acyl-carrier protein] <=> 3-Oxotetradecanoyl-[acp] + CO2 + Acyl-carrier protein (R04726, EC 2.3.1.-). Catalysed by fatty acid synthase, bacteria type: NONO_c62310.
22. 3-Oxotetradecanoyl-[acp] <=> (3R)-3-Hydroxytetradecanoyl-[acyl-carrier protein]. (3R)-3-Hydroxytetradecanoyl-[acyl-carrier protein] + NADP+ <=> 3-Oxotetradecanoyl-[acp] + NADPH + H+ (R04566, EC 1.1.1.100, 2.3.1.-). Catalysed by 3-oxoacyl-[acyl-carrier protein] reductase: NONO_c05140, NONO_c18350, NONO_c20490, fabG4, fabG6, fabG10, NONO_c28440, NONO_c33020, NONO_c33450, NONO_c33490, NONO_c36480, NONO_c38330, NONO_c38510, NONO_c42460, NONO_c43100, NONO_c44080, NONO_c46760, NONO_c48330, NONO_c52160, NONO_c74110, NONO_c75680; fatty acid synthase, bacteria type: NONO_c62310.
23. (3R)-3-Hydroxytetradecanoyl-[acyl-carrier protein] <=> trans-Tetradec-2-enoyl-[acp]. (3R)-3-Hydroxytetradecanoyl-[acyl-carrier protein] <=> trans-Tetradec-2-enoyl-[acp] + H2O (R04568, EC 2.3.1.-). Catalysed by fatty acid synthase, bacteria type: NONO_c62310.
24. trans-Tetradec-2-enoyl-[acp] <=> Tetradecanoyl-[acp]. Tetradecanoyl-[acp] + NAD+ <=> trans-Tetradec-2-enoyl-[acp] + NADH + H+ (R04966, EC 2.3.1.-). Catalysed by fatty acid synthase, bacteria type: NONO_c62310.
25. Tetradecanoyl-[acp] + Malonyl-[acyl-carrier protein] <=> 3-Oxohexadecanoyl-[acp]. Tetradecanoyl-[acp] + Malonyl-[acyl-carrier protein] <=> 3-Oxohexadecanoyl-[acp] + CO2 + Acyl-carrier protein (R04968, EC 2.3.1.-). Catalysed by fatty acid synthase, bacteria type: NONO_c62310.
26. 3-Oxohexadecanoyl-[acp] <=> (3R)-3-Hydroxypalmitoyl-[acyl-carrier protein]. (3R)-3-Hydroxypalmitoyl-[acyl-carrier protein] + NADP+ <=> 3-Oxohexadecanoyl-[acp] + NADPH + H+ (R04543, EC 1.1.1.100, 2.3.1.-). Catalysed by 3-oxoacyl-[acyl-carrier protein] reductase: NONO_c05140, NONO_c18350, NONO_c20490, fabG4, fabG6, fabG10, NONO_c28440, NONO_c33020, NONO_c33450, NONO_c33490, NONO_c36480, NONO_c38330, NONO_c38510, NONO_c42460, NONO_c43100, NONO_c44080, NONO_c46760, NONO_c48330, NONO_c52160, NONO_c74110, NONO_c75680; fatty acid synthase, bacteria type: NONO_c62310.
27. (3R)-3-Hydroxypalmitoyl-[acyl-carrier protein] <=> trans-Hexadec-2-enoyl-[acp]. (3R)-3-Hydroxypalmitoyl-[acyl-carrier protein] <=> trans-Hexadec-2-enoyl-[acp] + H2O (R04544, EC 2.3.1.-). Catalysed by fatty acid synthase, bacteria type: NONO_c62310.
28. trans-Hexadec-2-enoyl-[acp] <=> Hexadecanoyl-[acp]. Hexadecanoyl-[acp] + NAD+ <=> trans-Hexadec-2-enoyl-[acp] + NADH + H+ (R04969, EC 2.3.1.-). Catalysed by fatty acid synthase, bacteria type: NONO_c62310.

## beta-Oxidation (module M00087, complete in this genome)
1. Palmitoyl-CoA <=> trans-Hexadec-2-enoyl-CoA. Palmitoyl-CoA + FAD <=> trans-Hexadec-2-enoyl-CoA + FADH2 (R01279, EC 1.3.3.6, 1.3.8.7, 1.3.8.8). Catalysed by acyl-CoA oxidase: NONO_c31800, NONO_c73860; acyl-CoA dehydrogenase: NONO_c04570, NONO_c16700, NONO_c27320, fadE (NONO_c28310), NONO_c32110, NONO_c39370, NONO_c40810, NONO_c42530, NONO_c43060, NONO_c43110, NONO_c44280, NONO_c48350, NONO_c71940; long-chain-acyl-CoA dehydrogenase: NONO_c06730, NONO_c23200, NONO_c31630, NONO_c38400, NONO_c53860.
2. trans-Hexadec-2-enoyl-CoA <=> (S)-3-Hydroxyhexadecanoyl-CoA. (S)-3-Hydroxyhexadecanoyl-CoA <=> trans-Hexadec-2-enoyl-CoA + H2O (R04738, EC 4.2.1.17). Catalysed by enoyl-CoA hydratase: NONO_c12170, NONO_c19740, NONO_c40380, NONO_c52940; 3-hydroxyacyl-CoA dehydrogenase / enoyl-CoA hydratase / 3-hydroxybutyryl-CoA epimerase: NONO_c02870, NONO_c43850.
3. (S)-3-Hydroxyhexadecanoyl-CoA <=> 3-Oxopalmitoyl-CoA. (S)-3-Hydroxyhexadecanoyl-CoA + NAD+ <=> 3-Oxopalmitoyl-CoA + NADH + H+ (R04737, EC 1.1.1.35). Catalysed by 3-hydroxyacyl-CoA dehydrogenase / enoyl-CoA hydratase / 3-hydroxybutyryl-CoA epimerase: NONO_c02870, NONO_c43850.
4. 3-Oxopalmitoyl-CoA <=> Tetradecanoyl-CoA + Acetyl-CoA. Tetradecanoyl-CoA + Acetyl-CoA <=> CoA + 3-Oxopalmitoyl-CoA (R03991, EC 2.3.1.16). Catalysed by acetyl-CoA acyltransferase: NONO_c10910, fadA1 (NONO_c13420), fadA2 (NONO_c27410), NONO_c43070, NONO_c43390, NONO_c61440, NONO_c63080, NONO_c75070.
5. Tetradecanoyl-CoA <=> trans-Tetradec-2-enoyl-CoA. Tetradecanoyl-CoA + FAD <=> trans-Tetradec-2-enoyl-CoA + FADH2 (R03990, EC 1.3.3.6, 1.3.8.7, 1.3.8.8). Catalysed by acyl-CoA oxidase: NONO_c31800, NONO_c73860; acyl-CoA dehydrogenase: NONO_c04570, NONO_c16700, NONO_c27320, fadE, NONO_c32110, NONO_c39370, NONO_c40810, NONO_c42530, NONO_c43060, NONO_c43110, NONO_c44280, NONO_c48350, NONO_c71940; long-chain-acyl-CoA dehydrogenase: NONO_c06730, NONO_c23200, NONO_c31630, NONO_c38400, NONO_c53860.
6. trans-Tetradec-2-enoyl-CoA <=> (S)-3-Hydroxytetradecanoyl-CoA. (S)-3-Hydroxytetradecanoyl-CoA <=> trans-Tetradec-2-enoyl-CoA + H2O (R04740, EC 4.2.1.17). Catalysed by enoyl-CoA hydratase: NONO_c12170, NONO_c19740, NONO_c40380, NONO_c52940; 3-hydroxyacyl-CoA dehydrogenase / enoyl-CoA hydratase / 3-hydroxybutyryl-CoA epimerase: NONO_c02870, NONO_c43850.
7. (S)-3-Hydroxytetradecanoyl-CoA <=> 3-Oxotetradecanoyl-CoA. (S)-3-Hydroxytetradecanoyl-CoA + NAD+ <=> 3-Oxotetradecanoyl-CoA + NADH (R04739, EC 1.1.1.35). Catalysed by 3-hydroxyacyl-CoA dehydrogenase / enoyl-CoA hydratase / 3-hydroxybutyryl-CoA epimerase: NONO_c02870, NONO_c43850.
8. 3-Oxotetradecanoyl-CoA <=> Lauroyl-CoA + Acetyl-CoA. Lauroyl-CoA + Acetyl-CoA <=> CoA + 3-Oxotetradecanoyl-CoA (R03858, EC 2.3.1.16). Catalysed by acetyl-CoA acyltransferase: NONO_c10910, fadA1, fadA2, NONO_c43070, NONO_c43390, NONO_c61440, NONO_c63080, NONO_c75070.
9. Lauroyl-CoA <=> 2-trans-Dodecenoyl-CoA. Lauroyl-CoA + FAD <=> 2-trans-Dodecenoyl-CoA + FADH2 (R03857, EC 1.3.3.6, 1.3.8.7, 1.3.8.8). Catalysed by acyl-CoA oxidase: NONO_c31800, NONO_c73860; acyl-CoA dehydrogenase: NONO_c04570, NONO_c16700, NONO_c27320, fadE, NONO_c32110, NONO_c39370, NONO_c40810, NONO_c42530, NONO_c43060, NONO_c43110, NONO_c44280, NONO_c48350, NONO_c71940; long-chain-acyl-CoA dehydrogenase: NONO_c06730, NONO_c23200, NONO_c31630, NONO_c38400, NONO_c53860.
10. 2-trans-Dodecenoyl-CoA <=> (S)-3-Hydroxydodecanoyl-CoA. (S)-3-Hydroxydodecanoyl-CoA <=> 2-trans-Dodecenoyl-CoA + H2O (R04170, EC 4.2.1.17). Catalysed by enoyl-CoA hydratase: NONO_c12170, NONO_c19740, NONO_c40380, NONO_c52940; 3-hydroxyacyl-CoA dehydrogenase / enoyl-CoA hydratase / 3-hydroxybutyryl-CoA epimerase: NONO_c02870, NONO_c43850.
11. (S)-3-Hydroxydodecanoyl-CoA <=> 3-Oxododecanoyl-CoA. (S)-3-Hydroxydodecanoyl-CoA + NAD+ <=> 3-Oxododecanoyl-CoA + NADH + H+ (R04741, EC 1.1.1.35). Catalysed by 3-hydroxyacyl-CoA dehydrogenase / enoyl-CoA hydratase / 3-hydroxybutyryl-CoA epimerase: NONO_c02870, NONO_c43850.
12. 3-Oxododecanoyl-CoA <=> Decanoyl-CoA + Acetyl-CoA. Decanoyl-CoA + Acetyl-CoA <=> CoA + 3-Oxododecanoyl-CoA (R04742, EC 2.3.1.16). Catalysed by acetyl-CoA acyltransferase: NONO_c10910, fadA1, fadA2, NONO_c43070, NONO_c43390, NONO_c61440, NONO_c63080, NONO_c75070.
13. Decanoyl-CoA <=> trans-Dec-2-enoyl-CoA. Decanoyl-CoA + FAD <=> trans-Dec-2-enoyl-CoA + FADH2 (R04754, EC 1.3.3.6, 1.3.8.7, 1.3.8.8). Catalysed by acyl-CoA oxidase: NONO_c31800, NONO_c73860; acyl-CoA dehydrogenase: NONO_c04570, NONO_c16700, NONO_c27320, fadE, NONO_c32110, NONO_c39370, NONO_c40810, NONO_c42530, NONO_c43060, NONO_c43110, NONO_c44280, NONO_c48350, NONO_c71940; long-chain-acyl-CoA dehydrogenase: NONO_c06730, NONO_c23200, NONO_c31630, NONO_c38400, NONO_c53860.
14. trans-Dec-2-enoyl-CoA <=> (S)-Hydroxydecanoyl-CoA. (S)-Hydroxydecanoyl-CoA <=> trans-Dec-2-enoyl-CoA + H2O (R04744, EC 4.2.1.17). Catalysed by enoyl-CoA hydratase: NONO_c12170, NONO_c19740, NONO_c40380, NONO_c52940; 3-hydroxyacyl-CoA dehydrogenase / enoyl-CoA hydratase / 3-hydroxybutyryl-CoA epimerase: NONO_c02870, NONO_c43850.
15. (S)-Hydroxydecanoyl-CoA <=> 3-Oxodecanoyl-CoA. Reaction R04743. No gene is listed for this step.
16. 3-Oxodecanoyl-CoA <=> Octanoyl-CoA + Acetyl-CoA. Octanoyl-CoA + Acetyl-CoA <=> CoA + 3-Oxodecanoyl-CoA (R03778, EC 2.3.1.16). Catalysed by acetyl-CoA acyltransferase: NONO_c10910, fadA1, fadA2, NONO_c43070, NONO_c43390, NONO_c61440, NONO_c63080, NONO_c75070.
17. Octanoyl-CoA <=> trans-Oct-2-enoyl-CoA. Octanoyl-CoA + FAD <=> trans-Oct-2-enoyl-CoA + FADH2 (R03777, EC 1.3.3.6, 1.3.8.7, 1.3.8.8). Catalysed by acyl-CoA oxidase: NONO_c31800, NONO_c73860; acyl-CoA dehydrogenase: NONO_c04570, NONO_c16700, NONO_c27320, fadE, NONO_c32110, NONO_c39370, NONO_c40810, NONO_c42530, NONO_c43060, NONO_c43110, NONO_c44280, NONO_c48350, NONO_c71940; long-chain-acyl-CoA dehydrogenase: NONO_c06730, NONO_c23200, NONO_c31630, NONO_c38400, NONO_c53860.
18. trans-Oct-2-enoyl-CoA <=> (S)-3-Hydroxyoctanoyl-CoA. (S)-3-Hydroxyoctanoyl-CoA <=> trans-Oct-2-enoyl-CoA + H2O (R04746, EC 4.2.1.17). Catalysed by enoyl-CoA hydratase: NONO_c12170, NONO_c19740, NONO_c40380, NONO_c52940; 3-hydroxyacyl-CoA dehydrogenase / enoyl-CoA hydratase / 3-hydroxybutyryl-CoA epimerase: NONO_c02870, NONO_c43850.
19. (S)-3-Hydroxyoctanoyl-CoA <=> 3-Oxooctanoyl-CoA. (S)-3-Hydroxyoctanoyl-CoA + NAD+ <=> 3-Oxooctanoyl-CoA + NADH + H+ (R04745, EC 1.1.1.35). Catalysed by 3-hydroxyacyl-CoA dehydrogenase / enoyl-CoA hydratase / 3-hydroxybutyryl-CoA epimerase: NONO_c02870, NONO_c43850.
20. 3-Oxooctanoyl-CoA <=> Hexanoyl-CoA + Acetyl-CoA. Hexanoyl-CoA + Acetyl-CoA <=> CoA + 3-Oxooctanoyl-CoA (R04747, EC 2.3.1.16). Catalysed by acetyl-CoA acyltransferase: NONO_c10910, fadA1, fadA2, NONO_c43070, NONO_c43390, NONO_c61440, NONO_c63080, NONO_c75070.
21. Hexanoyl-CoA <=> trans-Hex-2-enoyl-CoA. Hexanoyl-CoA + FAD <=> trans-Hex-2-enoyl-CoA + FADH2 (R04751, EC 1.3.3.6, 1.3.8.7, 1.3.8.8). Catalysed by acyl-CoA oxidase: NONO_c31800, NONO_c73860; acyl-CoA dehydrogenase: NONO_c04570, NONO_c16700, NONO_c27320, fadE, NONO_c32110, NONO_c39370, NONO_c40810, NONO_c42530, NONO_c43060, NONO_c43110, NONO_c44280, NONO_c48350, NONO_c71940; long-chain-acyl-CoA dehydrogenase: NONO_c06730, NONO_c23200, NONO_c31630, NONO_c38400, NONO_c53860.
22. trans-Hex-2-enoyl-CoA <=> (S)-Hydroxyhexanoyl-CoA. (S)-Hydroxyhexanoyl-CoA <=> trans-Hex-2-enoyl-CoA + H2O (R04749, EC 4.2.1.17). Catalysed by enoyl-CoA hydratase: NONO_c12170, NONO_c19740, NONO_c40380, NONO_c52940; 3-hydroxyacyl-CoA dehydrogenase / enoyl-CoA hydratase / 3-hydroxybutyryl-CoA epimerase: NONO_c02870, NONO_c43850.
23. (S)-Hydroxyhexanoyl-CoA <=> 3-Oxohexanoyl-CoA. (S)-Hydroxyhexanoyl-CoA + NAD+ <=> 3-Oxohexanoyl-CoA + NADH + H+ (R04748, EC 1.1.1.35). Catalysed by 3-hydroxyacyl-CoA dehydrogenase / enoyl-CoA hydratase / 3-hydroxybutyryl-CoA epimerase: NONO_c02870, NONO_c43850.
24. 3-Oxohexanoyl-CoA <=> Butanoyl-CoA + Acetyl-CoA. Acetyl-CoA + Butanoyl-CoA <=> CoA + 3-Oxohexanoyl-CoA (R01177, EC 2.3.1.16, 2.3.1.9). Catalysed by acetyl-CoA C-acetyltransferase: NONO_c02860, NONO_c05180, NONO_c05320, NONO_c05350, NONO_c12710, NONO_c26290, bktB (NONO_c27650), phbA (NONO_c28470), NONO_c33470, NONO_c36090, NONO_c37230, NONO_c38130, NONO_c38180, NONO_c42070, NONO_c43860, NONO_c50460, NONO_c50780, NONO_c65720, NONO_c74120; acetyl-CoA acyltransferase: NONO_c10910, fadA1, fadA2, NONO_c43070, NONO_c43390, NONO_c61440, NONO_c63080, NONO_c75070.
25. Butanoyl-CoA <=> Crotonoyl-CoA. Butanoyl-CoA + FAD <=> FADH2 + Crotonoyl-CoA (R01175, EC 1.3.3.6, 1.3.8.7). Catalysed by acyl-CoA oxidase: NONO_c31800, NONO_c73860; acyl-CoA dehydrogenase: NONO_c04570, NONO_c16700, NONO_c27320, fadE, NONO_c32110, NONO_c39370, NONO_c40810, NONO_c42530, NONO_c43060, NONO_c43110, NONO_c44280, NONO_c48350, NONO_c71940.
26. Crotonoyl-CoA <=> (S)-3-Hydroxybutanoyl-CoA. (S)-3-Hydroxybutanoyl-CoA <=> Crotonoyl-CoA + H2O (R03026, EC 4.2.1.150, 4.2.1.17). Catalysed by enoyl-CoA hydratase: NONO_c12170, NONO_c19740, NONO_c40380, NONO_c52940; short-chain-enoyl-CoA hydratase: NONO_c26810; 3-hydroxyacyl-CoA dehydrogenase / enoyl-CoA hydratase / 3-hydroxybutyryl-CoA epimerase: NONO_c02870, NONO_c43850.
27. (S)-3-Hydroxybutanoyl-CoA <=> Acetoacetyl-CoA. (S)-3-Hydroxybutanoyl-CoA + NAD+ <=> Acetoacetyl-CoA + NADH + H+ (R01975, EC 1.1.1.35). Catalysed by 3-hydroxyacyl-CoA dehydrogenase / enoyl-CoA hydratase / 3-hydroxybutyryl-CoA epimerase: NONO_c02870, NONO_c43850.
28. Acetoacetyl-CoA <=> Acetyl-CoA. 2 Acetyl-CoA <=> CoA + Acetoacetyl-CoA (R00238, EC 2.3.1.16, 2.3.1.9). Catalysed by acetyl-CoA C-acetyltransferase: NONO_c02860, NONO_c05180, NONO_c05320, NONO_c05350, NONO_c12710, NONO_c26290, bktB, phbA, NONO_c33470, NONO_c36090, NONO_c37230, NONO_c38130, NONO_c38180, NONO_c42070, NONO_c43860, NONO_c50460, NONO_c50780, NONO_c65720, NONO_c74120; acetyl-CoA acyltransferase: NONO_c10910, fadA1, fadA2, NONO_c43070, NONO_c43390, NONO_c61440, NONO_c63080, NONO_c75070.

## Citrate cycle (TCA cycle, Krebs cycle) (module M00009, complete in this genome)
1. Acetyl-CoA + Oxaloacetate <=> Citrate. Citrate + CoA <=> Acetyl-CoA + H2O + Oxaloacetate (R00351, EC 2.3.3.1, 2.3.3.5). Catalysed by citrate synthase: gltA (NONO_c07130), NONO_c07160, NONO_c22690, prpC1 (NONO_c35980), prpC2 (NONO_c62590).
2. Citrate <=> Isocitrate. Citrate <=> cis-Aconitate + H2O (R01325, EC 4.2.1.3). Catalysed by aconitate hydratase: acnA (NONO_c41350), NONO_c43680. Then: Isocitrate <=> cis-Aconitate + H2O (R01900, EC 4.2.1.3). Catalysed by aconitate hydratase: acnA, NONO_c43680. Alternatively: Citrate <=> Isocitrate (R01324, EC 4.2.1.3). Catalysed by aconitate hydratase: acnA, NONO_c43680.
3. Isocitrate <=> 2-Oxoglutarate. Isocitrate + NADP+ <=> Oxalosuccinate + NADPH + H+ (R01899, EC 1.1.1.42). Catalysed by isocitrate dehydrogenase: icd (NONO_c10640). Then: Oxalosuccinate <=> 2-Oxoglutarate + CO2 (R00268, EC 1.1.1.42). Catalysed by isocitrate dehydrogenase: icd. Alternatively: Isocitrate + NADP+ <=> 2-Oxoglutarate + CO2 + NADPH + H+ (R00267, EC 1.1.1.42). Catalysed by isocitrate dehydrogenase: icd.
4. 2-Oxoglutarate + Enzyme N6-(lipoyl)lysine => [Dihydrolipoyllysine-residue succinyltransferase] S-succinyldihydrolipoyllysine. 2-Oxoglutarate + Thiamin diphosphate <=> 3-Carboxy-1-hydroxypropyl-ThPP + CO2 (R00621, EC 1.2.4.2). Catalysed by multifunctional 2-oxoglutarate metabolism enzyme: kgd (NONO_c63870). Then: 3-Carboxy-1-hydroxypropyl-ThPP + Enzyme N6-(lipoyl)lysine <=> [Dihydrolipoyllysine-residue succinyltransferase] S-succinyldihydrolipoyllysine + Thiamin diphosphate (R03316, EC 1.2.4.2). Catalysed by multifunctional 2-oxoglutarate metabolism enzyme: kgd. Alternatively: 2-Oxoglutarate + Enzyme N6-(lipoyl)lysine <=> [Dihydrolipoyllysine-residue succinyltransferase] S-succinyldihydrolipoyllysine + CO2 (R01700, EC 1.2.4.2). Catalysed by multifunctional 2-oxoglutarate metabolism enzyme: kgd.
5. [Dihydrolipoyllysine-residue succinyltransferase] S-succinyldihydrolipoyllysine => Succinyl-CoA + Enzyme N6-(dihydrolipoyl)lysine. Succinyl-CoA + Enzyme N6-(dihydrolipoyl)lysine <=> CoA + [Dihydrolipoyllysine-residue succinyltransferase] S-succinyldihydrolipoyllysine (R02570, EC 2.3.1.61). Catalysed by 2-oxoglutarate dehydrogenase E2 component (dihydrolipoamide succinyltransferase): NONO_c49980; multifunctional 2-oxoglutarate metabolism enzyme: kgd.
6. Enzyme N6-(dihydrolipoyl)lysine <=> Enzyme N6-(lipoyl)lysine. Enzyme N6-(dihydrolipoyl)lysine + NAD+ <=> Enzyme N6-(lipoyl)lysine + NADH + H+ (R07618, EC 1.8.1.4). Catalysed by dihydrolipoyl dehydrogenase: lpdA2 (NONO_c51110), NONO_c71260.
Alternative to steps 4-5: 2-Oxoglutarate <=> Succinyl-CoA. 2 Reduced ferredoxin + Succinyl-CoA + CO2 + 2 H+ <=> 2 Oxidized ferredoxin + 2-Oxoglutarate + CoA (R01197, EC 1.2.7.11, 1.2.7.3). Catalysed by 2-oxoglutarate/2-oxoacid ferredoxin oxidoreductase subunit alpha: NONO_c45590; 2-oxoglutarate/2-oxoacid ferredoxin oxidoreductase subunit beta: NONO_c45580.
7. Succinyl-CoA <=> Succinate. ATP + Succinate + CoA <=> ADP + Orthophosphate + Succinyl-CoA (R00405, EC 6.2.1.5). Catalysed by succinyl-CoA synthetase alpha subunit: sucD (NONO_c68000); succinyl-CoA synthetase beta subunit: sucC (NONO_c68010).
8. Succinate <=> Fumarate. Quinone + Succinate <=> Hydroquinone + Fumarate (R02164, EC 1.3.5.1). Catalysed by succinate dehydrogenase flavoprotein subunit: sdhA (NONO_c11120), NONO_c75630; succinate dehydrogenase iron-sulfur subunit: sdhB (NONO_c11110), NONO_c75640; succinate dehydrogenase cytochrome b subunit: sdhC (NONO_c11140); succinate dehydrogenase membrane anchor subunit: sdhD (NONO_c11130).
9. Fumarate <=> (S)-Malate. (S)-Malate <=> Fumarate + H2O (R01082, EC 4.2.1.2). Catalysed by fumarate hydratase, class I: fumA (NONO_c33690); fumarate hydratase, class II: fumC (NONO_c65380).
10. (S)-Malate <=> Oxaloacetate. (S)-Malate + NAD+ <=> Oxaloacetate + NADH + H+ (R00342, EC 1.1.1.37). Catalysed by malate dehydrogenase: mdh (NONO_c45650). Alternatively: (S)-Malate + Quinone <=> Oxaloacetate + Hydroquinone (R00361, EC 1.1.5.4). Catalysed by malate dehydrogenase (quinone): NONO_c55240, NONO_c65580.

## Reductive pentose phosphate cycle (Calvin cycle) (module M00165, complete in this genome)
1. CO2 + D-Ribulose 1,5-bisphosphate <=> 3-Phospho-D-glycerate. D-Ribulose 1,5-bisphosphate + CO2 + H2O <=> 2 3-Phospho-D-glycerate (R00024, EC 4.1.1.39). Catalysed by ribulose-bisphosphate carboxylase large chain: rbcL (NONO_c39830); ribulose-bisphosphate carboxylase small chain: rbcS (NONO_c39820).
2. 3-Phospho-D-glycerate <=> 3-Phospho-D-glyceroyl phosphate. ATP + 3-Phospho-D-glycerate <=> ADP + 3-Phospho-D-glyceroyl phosphate (R01512, EC 2.7.2.3). Catalysed by phosphoglycerate kinase: pgk (NONO_c44800).
3. 3-Phospho-D-glyceroyl phosphate <=> D-Glyceraldehyde 3-phosphate. D-Glyceraldehyde 3-phosphate + Orthophosphate + NAD+ <=> 3-Phospho-D-glyceroyl phosphate + NADH + H+ (R01061, EC 1.2.1.12). Catalysed by glyceraldehyde 3-phosphate dehydrogenase (phosphorylating): gapA (NONO_c44810), NONO_c48190.
4. D-Glyceraldehyde 3-phosphate <=> Glycerone phosphate (R01015, EC 5.3.1.1). Catalysed by triosephosphate isomerase (TIM): tpiA (NONO_c44790).
5. D-Glyceraldehyde 3-phosphate + Glycerone phosphate <=> D-Fructose 1,6-bisphosphate. D-Fructose 1,6-bisphosphate <=> Glycerone phosphate + D-Glyceraldehyde 3-phosphate (R01068, EC 4.1.2.13). Catalysed by fructose-bisphosphate aldolase, class II: fba (NONO_c72500).
6. D-Fructose 1,6-bisphosphate <=> D-Fructose 6-phosphate. D-Fructose 1,6-bisphosphate + H2O <=> D-Fructose 6-phosphate + Orthophosphate (R00762, EC 3.1.3.11). Catalysed by fructose-1,6-bisphosphatase II: glpX (NONO_c65370).
7. D-Fructose 6-phosphate + D-Glyceraldehyde 3-phosphate <=> D-Erythrose 4-phosphate + D-Xylulose 5-phosphate (R01067, EC 2.2.1.1). Catalysed by transketolase: tkt (NONO_c44500).
8. D-Erythrose 4-phosphate + Glycerone phosphate <=> Sedoheptulose 1,7-bisphosphate. Sedoheptulose 1,7-bisphosphate <=> Glycerone phosphate + D-Erythrose 4-phosphate (R01829, EC 4.1.2.13). Catalysed by fructose-bisphosphate aldolase, class II: fba.
9. From the product of step 7: D-Erythrose 4-phosphate + D-Fructose 6-phosphate <=> Sedoheptulose 7-phosphate + D-Glyceraldehyde 3-phosphate. Sedoheptulose 7-phosphate + D-Glyceraldehyde 3-phosphate <=> D-Erythrose 4-phosphate + D-Fructose 6-phosphate (R08575, EC 2.2.1.2). Catalysed by transaldolase: tal (NONO_c44510).
10. From the product of step 8: Sedoheptulose 1,7-bisphosphate <=> Sedoheptulose 7-phosphate. Reaction R01845. No gene is listed for this step.
11. Sedoheptulose 7-phosphate + D-Glyceraldehyde 3-phosphate <=> D-Ribose 5-phosphate + D-Xylulose 5-phosphate (R01641, EC 2.2.1.1). Catalysed by transketolase: tkt.
12. D-Ribose 5-phosphate <=> D-Ribulose 5-phosphate (R01056, EC 5.3.1.6). Catalysed by ribose 5-phosphate isomerase B: rpiB (NONO_c61120).
13. From the product of step 11: D-Xylulose 5-phosphate <=> D-Ribulose 5-phosphate. D-Ribulose 5-phosphate <=> D-Xylulose 5-phosphate (R01529, EC 5.1.3.1). Catalysed by ribulose-phosphate 3-epimerase: rpe (NONO_c45010).
14. D-Ribulose 5-phosphate <=> D-Ribulose 1,5-bisphosphate. ATP + D-Ribulose 5-phosphate <=> ADP + D-Ribulose 1,5-bisphosphate (R01523, EC 2.7.1.19). Catalysed by phosphoribulokinase: prk (NONO_c39790).

## Pentose phosphate pathway (Pentose phosphate cycle) (module M00004, complete in this genome)
1. beta-D-Glucose 6-phosphate <=> D-Glucono-1,5-lactone 6-phosphate. beta-D-Glucose 6-phosphate + NADP+ <=> D-Glucono-1,5-lactone 6-phosphate + NADPH + H+ (R02736, EC 1.1.1.363, 1.1.1.49). Catalysed by glucose-6-phosphate 1-dehydrogenase: zwf (NONO_c44520). Alternatively: beta-D-Glucose 6-phosphate + NAD+ <=> D-Glucono-1,5-lactone 6-phosphate + NADH + H+ (R10907, EC 1.1.1.363). Catalysed by glucose-6-phosphate 1-dehydrogenase: zwf.
2. D-Glucono-1,5-lactone 6-phosphate <=> 6-Phospho-D-gluconate. D-Glucono-1,5-lactone 6-phosphate + H2O <=> 6-Phospho-D-gluconate (R02035, EC 3.1.1.31). Catalysed by 6-phosphogluconolactonase: pgl (NONO_c44540).
3. 6-Phospho-D-gluconate <=> D-Ribulose 5-phosphate. 6-Phospho-D-gluconate + NADP+ <=> D-Ribulose 5-phosphate + CO2 + NADPH + H+ (R01528, EC 1.1.1.44). Catalysed by 6-phosphogluconate dehydrogenase: gnd (NONO_c31290), NONO_c74030. Alternatively: 6-Phospho-D-gluconate + NAD+ <=> D-Ribulose 5-phosphate + CO2 + NADH + H+ (R10221, EC 1.1.1.343). Catalysed by 6-phosphogluconate dehydrogenase: gnd, NONO_c74030.
4. D-Ribulose 5-phosphate <=> D-Xylulose 5-phosphate. Reaction R01529 (rpe), as in step 13 of module M00165.
5. From the product of step 3: D-Ribulose 5-phosphate <=> D-Ribose 5-phosphate. Reaction R01056 (rpiB), as in step 12 of module M00165.
6. D-Ribose 5-phosphate + D-Xylulose 5-phosphate <=> Sedoheptulose 7-phosphate + D-Glyceraldehyde 3-phosphate. Reaction R01641 (tkt), as in step 11 of module M00165.
7. Sedoheptulose 7-phosphate + D-Glyceraldehyde 3-phosphate <=> D-Erythrose 4-phosphate + D-Fructose 6-phosphate. Reaction R08575 (tal), as in step 9 of module M00165.
8. D-Erythrose 4-phosphate + D-Xylulose 5-phosphate <=> D-Fructose 6-phosphate + D-Glyceraldehyde 3-phosphate. Reaction R01067 (tkt), as in step 7 of module M00165.
